Thiamine metabolism in Gardnerella vaginalis
Subsystem of 2702.457 (emmamglass/bacterialvaginosis_interactions), a genome-scale metabolic model of Gardnerella vaginalis. It holds 4 reactions and 3 genes.
The model file names no subsystems; reactions are grouped by the subsystem or pathway that their identifiers have in BiGG, VMH, KEGG or MetaCyc, so a group may be only a fragment of its pathway.
Identifiers like psuu:Psuf_007680 are KEGG genes, often of other species, which seem to stand in for this genome's matching genes.

1. Thiamin Diphosphate Phosphohydrolase (rxn31790_c), EC 3.6.1.15
   TPP + H2O <-> Phosphate + H+ + Thiamine phosphate  (cytosol)
   Genes: psuu:Psuf_007680

2. Rxnqt-4191.D (rxn33098_c), EC 3.1.3.-, 3.1.3.100, 3.1.3.2
   H2O + Thiamine phosphate -> Phosphate + H+ + Thiamin  (cytosol)
   Genes: psuu:Psuf_007680

3. glycine oxidase (rxn07295_c), EC 1.4.3.19
   Glycine -> Iminoglycine + 2 H+  (cytosol)
   Genes: gva:HMPREF0424_1286

4. Hydroxyethylthiazole Kinase (rxn31983_c), EC 2.7.1.50
   4-Methyl-5--2-hydroxyethyl-thiazole + ATP <-> 4-Methyl-5--2-phosphoethyl-thiazole + ADP + H+  (cytosol)
   Genes: gva:HMPREF0424_1158